Sulfur metabolism in Enterococcus faecalis E1Sol
Subsystem of AGORA2 Enterococcus faecalis E1Sol, a genome-scale metabolic model of Enterococcus faecalis E1Sol, version 2.01. It holds 6 reactions and 15 genes.

1. S-Alkyl-L-cysteine S-oxide alkyl-sulfenate-lyase
   S-Alkyl-L-cysteine S-oxide <-> 2-aminoacrylic acid + Alkyl sulfenate  (cytosol)
   Genes: EFJG_RS08520 or EFJG_RS06435 or WP_025186967.1

2. thiol-containing-reductant:hydroperoxide oxidoreductase
   2 Aryl thiol + Hydroperoxide <-> H2O + alcohol + Oxidized thiol-containing reductant (R-S-S-R)  (cytosol)
   Genes: WP_002367212.1 or WP_002383183.1

3. 2-mercaptoethanesulfonate,acetoacetate:NADP+ oxidoreductase
   Acetoacetate + Coenzyme M + NADP+ <-> CO2 + NADPH + 2-(2-Oxopropylthio)ethanesulfonate  (cytosol)
   Genes: WP_002357780.1

4. S-Methyl-3-phospho-1-thio-D-glycerate phosphohydrolase
   H2O + S-Methyl-3-phospho-1-thio-D-glycerate <-> H+ + S-Methyl-1-thio-D-glycerate + phosphate  (cytosol)
   Genes: EFJG_RS08425

5. Thioredoxin reductase (EC 1.8.1.9)
   H+ + NADPH + Oxidized thioredoxin <-> NADP+ + Reduced thioredoxin  (cytosol)
   Genes: EFJG_RS08505 or EFJG_RS18500 or WP_002362320.1

6. Thiosulfate thiol sulfurtransferase
   2 Reduced glutathione + thiosulfate(2-) <-> Oxidized glutathione + Hydrogen sulfide + Sulfite  (cytosol)
   Genes: EFJG_RS14540 or EFJG_RS15875 or WP_002356959.1 or WP_002367048.1 or WP_002374509.1

Genes: EFJG_RS08520, EFJG_RS06435, WP_025186967.1, WP_002367212.1, WP_002383183.1, WP_002357780.1, EFJG_RS08425, EFJG_RS08505, EFJG_RS18500, WP_002362320.1, EFJG_RS14540, EFJG_RS15875, WP_002356959.1, WP_002367048.1, WP_002374509.1